Cardiolipin Biosynthesis CL(14:1(11Z)/15:1(11Z)/15:1(9Z)/22:1(11Z)) (PW009824)

Organism: Saccharomyces cerevisiae S288C
Source: YMDB

Proteins
Probable 1-acyl-sn-glycerol-3-phosphate acyltransferase (SLC1, YDL052C, P33333); Glycerol-3-phosphate O-acyltransferase 1 (GPT1, YBL011W, P32784); Glycerol-3-phosphate O-acyltransferase 2 (GPT2, YKR067W, P36148); Lysophospholipid acyltransferase (ALE1, YOR175C, Q08548); CDP-diacylglycerol--glycerol-3-phosphate 3-phosphatidyltransferase (PGS1, YCL004W, P25578); Phosphatidate cytidylyltransferase (CDS1, YBR029C, P38221); Cardiolipin synthase (CRD1, YDL142C, Q07560); Lipase 5 (TGL5, YOR081C, Q12043); Lipase 4 (TGL4, YKR089C, P36165); Phosphatidylglycerophosphatase GEP4, mitochondrial (GEP4, YHR100C, P38812); Taz1p (N1NWI7); Cld1p (N1P9W4); Mitochondrial distribution and morphology protein 35 (MDM35, YKL053C-A, O60200); Mitochondrial distribution and morphology protein 10 (MDM10, YAL010C, P18409); Maintenance of mitochondrial morphology protein 1 (MMM1, YLL006W, P41800); Mitochondrial distribution and morphology protein 34 (MDM34, YGL219C, P53083); Phosphatidate cytidylyltransferase, mitochondrial (TAM41, YGR046W, P53230); Protein UPS1, mitochondrial (UPS1, YLR193C, Q05776); Lysophosphatidic acid:oleoyl-CoA acyltransferase 1 (LOA1, YPR139C, Q06508); Mitochondrial distribution and morphology protein 12 (MDM12, YOL009C, Q92328)

Metabolites
Coenzyme A; Glycerol 3-phosphate; Pyrophosphate; LPA(16:0/0:0); Cytidine triphosphate; Palmityl-CoA; Dihydroxyacetone phosphate; Cytidine monophosphate; NADPH; NADP; hexadec-2-enoyl-CoA; palmitoyl-CoA; hydron; water; phosphate; PA(16:0/16:1(9Z)); CL(14:1(11Z)/15:1(11Z)/15:1(9Z)/22:1(11Z)); 1-MLCL(0:0/16:0/16:0/16:0); 2-MLCL(16:0/16:0/16:0/0:0); CDP-DG(14:1(11Z)/15:1(11Z)); CDP-DG(16:0/16:0); PA(14:1(11Z)/15:1(11Z)); PGP(16:0/16:0); PG(16:0/16:0); Glycerone phosphate

Reactions of these enzymes among the pathway's metabolites
1. CDP-DG(16:0/16:0) + Glycerol 3-phosphate => PGP(16:0/16:0) + hydron + Cytidine monophosphate; enzyme: CDP-diacylglycerol--glycerol-3-phosphate 3-phosphatidyltransferase (PGS1)
2. PGP(16:0/16:0) + water => phosphate + PG(16:0/16:0); enzyme: Phosphatidylglycerophosphatase GEP4, mitochondrial (GEP4)
3. PG(16:0/16:0) + CDP-DG(16:0/16:0) => Cytidine monophosphate + Hydrogen Ion + CL(14:1(11Z)/15:1(11Z)/15:1(9Z)/22:1(11Z)); enzyme: Cardiolipin synthase (CRD1)
4. CL(14:1(11Z)/15:1(11Z)/15:1(9Z)/22:1(11Z)) => 1-MLCL(0:0/16:0/16:0/16:0); enzyme: Cld1p (N1P9W4)
5. PA(14:1(11Z)/15:1(11Z)) + Hydrogen Ion + Cytidine triphosphate => Pyrophosphate + CDP-DG(14:1(11Z)/15:1(11Z)); enzyme: Phosphatidate cytidylyltransferase (CDS1), Phosphatidate cytidylyltransferase, mitochondrial (TAM41)
6. CDP-DG(14:1(11Z)/15:1(11Z)) + Glycerol 3-phosphate => PGP(16:0/16:0) + Hydrogen Ion + Cytidine monophosphate; enzyme: CDP-diacylglycerol--glycerol-3-phosphate 3-phosphatidyltransferase (PGS1)
7. 2-MLCL(16:0/16:0/16:0/0:0) => CL(14:1(11Z)/15:1(11Z)/15:1(9Z)/22:1(11Z)); enzyme: Taz1p (N1NWI7)